AA5 (Toepfer-Lab/C7-maize-syncom): genome-scale metabolic model of an organism or community that the file does not name
File AA5.xml in the GitHub repository Toepfer-Lab/C7-maize-syncom.

The model has 2106 reactions, 1444 metabolites and 826 genes. Metabolites by compartment: cytosol 964, extracellular space 250, periplasm 230.
The model file names no subsystems; reactions are grouped by the subsystem or pathway that their identifiers have in BiGG, VMH, KEGG or MetaCyc, so a group may be only a fragment of its pathway.

Subsystems (reactions, genes):
- Exchange and demand reactions: 252, 0
- Transport, Inner Membrane: 170, 60
- Transport: 117, 54
- Cofactor and Prosthetic Group Biosynthesis: 109, 96
- Nucleotide Salvage Pathway: 100, 55
- Alternate Carbon Metabolism: 97, 81
- Transport, Outer Membrane Porin: 95, 4
- Glycerophospholipid metabolism: 84, 15
- Transport, Outer Membrane: 53, 17
- Inorganic Ion Transport and Metabolism: 43, 27
- Membrane Lipid Metabolism: 39, 12
- Cell Envelope Biosynthesis: 37, 28
- Transport, extracellular: 37, 21
- Murein Recycling: 31, 19
- Arginine and proline metabolism: 31, 31
- Cholesterol degradation: 29, 3
- PHAs Metabolism: 28, 1
- Amino Acid Metabolism: 27, 5
- Purine and Pyrimidine Biosynthesis: 26, 25
- Methionine Metabolism: 25, 20
- Reactions with no subsystem: 22, 15
- Tyrosine, Tryptophan, and Phenylalanine Metabolism: 22, 25
- Valine, leucine, and isoleucine metabolism: 21, 16
- Oxidative Phosphorylation: 20, 31
- Glycolysis / Gluconeogenesis: 20, 24
- Nucleotide Metabolism: 18, 7
- Transport, solvent extrusion: 17, 8
- Cofactor and Prosthetic Group Metabolism: 16, 16
- Threonine and Lysine Metabolism: 16, 18
- Citric Acid Cycle: 15, 15
- Cysteine Metabolism: 14, 21
- Glycine and Serine Metabolism: 14, 14
- Histidine metabolism: 14, 14
- Butanoate metabolism: 13, 14
- Membrane Metabolism: 12, 3
- Purine metabolism: 11, 7
- Folate Metabolism: 11, 16
- Alanine and Aspartate Metabolism: 11, 15
- Pentose phosphate pathway: 11, 12
- Lipopolysaccharide Biosynthesis / Recycling: 11, 11
- Murein Biosynthesis: 11, 8
- Pyruvate metabolism: 10, 6
- ATP-driven transport: 10, 3
- Xenobiotic tolerance: 10, 5
- Lysine metabolism: 9, 7
- Fatty Acid Metabolism: 9, 0
- Valine, leucine and isoleucine degradation: 9, 12
- Lipid Metabolism: 8, 5
- Starch and sucrose metabolism: 8, 6
- Metabolite Repair: 8, 2
- Nitrogen metabolism: 7, 5
- Pyrimidine metabolism: 7, 4
- Alternate Carbon and Nitrogen source, Amines and Polyamines Metabolism: 7, 2
- Iron uptake and metabolism: 7, 5
- Folate biosynthesis: 7, 4
- Glutamate metabolism: 7, 6
- Anaplerotic Reactions: 7, 8
- Selenoamino acid metabolism: 6, 2
- Aromatic Compound degradation: 6, 2
- NAD Metabolism: 6, 7
- Central Metabolism: 6, 9
- Aromatic Compounds Degradation, B Ketoadipate pathway: 5, 1
- Fatty Acid Degradation: 5, 4
- Propanoate metabolism: 5, 3
- Glycine, serine and threonine metabolism: 5, 4
- Heavy Metal Tolerance: 5, 4
- Tyrosine metabolism: 4, 3
- Other Amino Acid Metabolism: 4, 2
- Secondary transporters: 4, 2
- Methylglyoxal Metabolism: 4, 11
- Fructose and mannose metabolism: 4, 3
- Galactose metabolism: 4, 3
- Sterol Biosynthesis: 4, 3
- Xylan Metabolism: 4, 2
- Phosphonate and phosphate metabolism: 4, 2
- Transport, ABC system: 3, 3
- Transport of unknown mechanism: 3, 0
- Energy Production and Conversion: 3, 2
- Lipids: 3, 10
- Riboflavin metabolism: 3, 6
- Lysine biosynthesis: 3, 3
- TCA cycle: 3, 3
- Tryptophan metabolism: 3, 4
- Sulfur metabolism: 3, 3
- Redox Metabolism: 3, 2
- Energy Metabolism: 3, 5
- One carbon pool by folate: 3, 3
- Glyoxylate Metabolism: 3, 2
- Fatty acid synthesis: 3, 7
- Mannan Metabolism: 3, 1
- Alternate Carbon: 2, 1
- Nucleotides and nucleic acids: 2, 3
- Alternate Carbon, Ascorbate and Aldarate Metabolism: 2, 1
- Alternate Carbon and Nitrogen source, Ectoine Metabolism: 2, 0
- Vitamins and Cofactor Biosynthesis: 2, 2
- Nucleotides: 2, 3
- Glycerolipid metabolism: 2, 4
- Nicotinate and nicotinamide metabolism: 2, 2
- ROS Detoxification: 2, 7
- Sulfite metabolism: 2, 1
- Glyoxylate and dicarboxylate metabolism: 2, 3
- Phenylacetyl-CoA pathway: 2, 4
- Carbohydrates and related molecules: 2, 0
- Glucan Metabolism: 2, 3
- Glutathione metabolism: 2, 4
- Carbohydrate Metabolism: 2, 2
- Amino acids and related molecules: 2, 0
- Respiratory chain: 2, 2
- Channel-type facilitator: 2, 2
- Biomass and maintenance functions: 2, 2
- Gluconeogenesis: 2, 1
- Vitamin B6 metabolism: 2, 1
- Phenylalanine metabolism: 2, 5
- Pantothenate and CoA biosynthesis: 1, 1
- Ubiquinone and other terpenoid-quinone biosynthesis: 1, 1
- Benzoate degradation: 1, 1
- Urea cycle and metabolism of amino groups: 1, 2
- Aromatic Acid Breakdown: 1, 1
- Cofactor and Prosthetic Group Biosynthesis, Thiamine Metabolism: 1, 0
- Vitamins & Cofactor Biosynthesis: 1, 1
- Alternate Carbon, Butanediol Metabolism: 1, 1
- Coenzymes and prosthetic groups: 1, 1
- Purine metabolism (De novo): 1, 1
- IMP Biosynthesis: 1, 4
- Alanine, aspartate and glutamate metabolism: 1, 1
- Phenylalanine, tyrosine and tryptophan biosynthesis: 1, 2
- Pentose and glucuronate interconversions: 1, 1
- Urea cycle/amino group metabolism: 1, 1
- arsenate detoxification II: 1, 1
- Cell Envelope Biosynthesis, Cellulose Metabolism: 1, 1
- Carbon metabolism: 1, 0
- Membrane bioenergetics: 1, 2
- Fatty acid biosynthesis: 1, 0
- Alternate Carbon and Nitrogen source, D Amino acids Metabolism: 1, 0
- Pyrimidine catabolism: 1, 0
- Glycolysis: 1, 1
- Amino acid metabolism: Alanine, Aspartate and Glutamate metabolism: 1, 1
- Alternate Carbon and Nitrogen source, Dipeptide Metabolism: 1, 1
- Cholesterol metabolism: 1, 1
- Terpenoid backbone biosynthesis: 1, 1
- Aromatic Compounds Degradation, Toluene Pathway: 1, 0
- Fatty acid elongation: 1, 8
- L-alpha-aminoadipic acid (L-AAA) biosynthesis: 1, 1
- Laminarine Metabolism: 1, 2
- Cofactor and Prosthetic Group Biosynthesis, Terpenoid backbone biosynthesis: 1, 0
- Cysteine and methionine metabolism: 1, 0
- Inositol Metabolism: 1, 1
- Other: 1, 0
- Nitrite metabolism: 1, 1
- Lysine degradation: 1, 1
- Stickland Reaction: 1, 0
- aminophosphonate metabolism: 1, 1
- Porphyrin and chlorophyll metabolism: 1, 1
- Pyruvate metabolism/TCA Reactions: 1, 1
- Aromatic Compounds Degradation, Homogentisate pathway: 1, 0
- CoA Biosynthesis: 1, 1
- Translation: 1, 0
- Pyridoxine Metabolism: 1, 1
- Phosphate and sulfur: 1, 2
- PEP-dependent transporter: 1, 0
- Thiamine metabolism: 1, 1
- Aminosugar metabolism: 1, 1
- UREA CYCLE: 1, 7

Biomass reaction Biomass reaction: 0.000223 10-Formyltetrahydrofolate [cytosol] + 0.513689 L-Alanine [cytosol] + 0.000223 S-Adenosyl-L-methionine [cytosol] + 0.295792 L-Arginine [cytosol] + 0.241055 L-Asparagine [cytosol] + 0.241055 L-Aspartate [cytosol] + 54.1248 ATP [cytosol] + 0.005205 Calcium [cytosol] + 0.005205 Chloride [cytosol] + 0.000576 Coenzyme A [cytosol] + 0.0001 Co2+ [cytosol] + 0.133508 CTP [cytosol] + 0.000709 Copper [cytosol] + 0.09158 L-Cysteine [cytosol] + 0.026166 DATP [cytosol] + 0.027017 DCTP [cytosol] + 0.027017 DGTP [cytosol] + 0.026166 DTTP [cytosol] + 0.000223 Flavin adenine dinucleotide oxidized [cytosol] + 0.006715 Fe2+ [cytosol] + 0.007808 Iron (Fe3+) [cytosol] + 0.26316 L-Glutamine [cytosol] + 0.26316 L-Glutamate [cytosol] + 0.612638 Glycine [cytosol] + 0.215096 GTP [cytosol] + 48.6015 H2O [cytosol] + 0.094738 L-Histidine [cytosol] + 0.290529 L-Isoleucine [cytosol] + 0.195193 Potassium [cytosol] + 0.019456 KDO(2)-lipid IV(A) [periplasm] + 0.450531 L-Leucine [cytosol] + 0.343161 L-Lysine [cytosol] + 0.153686 L-Methionine [cytosol] + 0.008675 Magnesium [cytosol] + 0.000223 5,10-Methylenetetrahydrofolate [cytosol] + 0.000691 Manganese [cytosol] + 0.0001 Menaquinol 8 [cytosol] + 0.013894 Two disacharide linked murein units, pentapeptide crosslinked tetrapeptide (A2pm->D-ala) (middle of chain) [periplasm] + 0.001831 Nicotinamide adenine dinucleotide [cytosol] + 0.000447 Nicotinamide adenine dinucleotide phosphate [cytosol] + 0.017868 Phosphatidylethanolamine (dihexadecanoyl, n-C16:0) [cytosol] + 0.045946 Phosphatidylethanolamine (dihexadecanoyl, n-C16:0) [periplasm] + 0.054154 Phosphatidylethanolamine (dihexadec-9enoyl, n-C16:1) [cytosol] + 0.02106 Phosphatidylethanolamine (dihexadec-9enoyl, n-C16:1) [periplasm] + 0.185265 L-Phenylalanine [cytosol] + 0.000223 Protoheme [cytosol] + 0.221055 L-Proline [cytosol] + 0.000223 Pyridoxal 5'-phosphate [cytosol] + 0.000223 Riboflavin [cytosol] + 0.215792 L-Serine [cytosol] + 0.000223 Siroheme [cytosol] + 0.004338 Sulfate [cytosol] + 0.000223 5,6,7,8-Tetrahydrofolate [cytosol] + 0.000223 Thiamine diphosphate [cytosol] + 0.253687 L-Threonine [cytosol] + 0.056843 L-Tryptophan [cytosol] + 0.137896 L-Tyrosine [cytosol] + 0.144104 UTP [cytosol] + 0.423162 L-Valine [cytosol] + 0.000341 Zinc [cytosol] => 53.95 ADP [cytosol] + 53.95 H+ [cytosol] + 53.9457 Phosphate [cytosol] + 0.773903 Diphosphate [cytosol]